Ubiquinone and other terpenoid-quinone biosynthesis in Ruminococcus obeum A2-162
Subsystem of Path2Models BMID000000142738, a genome-scale metabolic model of Ruminococcus obeum A2-162. It holds 1 reaction and 2 genes.
The model assigns no subsystems; reactions are grouped by the KEGG pathway of their KEGG reaction, so a group may be only a fragment of its pathway. Arrows are two-way because the pipeline did not curate directions.

1. L-tyrosine:2-oxoglutarate aminotransferase (MNXR32524_i), EC 2.6.1.1, 2.6.1.5, 2.6.1.57, 2.6.1.9
   2-oxoglutarate + L-tyrosine zwitterion <-> 3-(4-hydroxyphenyl)pyruvate + L-glutamate  (intracellular)
   Genes: CK5_15300 or CK5_16760
   KEGG R00734